AGORA2 Staphylococcus aureus HI049C: Aminosugar metabolism
Organism: Staphylococcus aureus HI049C
13 reactions and 16 genes.

reaction | equation | compartment | EC | gene rule | PMID
ACNML: N-Acetylneuraminate lyase | N-acetylneuraminate => N-acetyl-D-mannosamine + Pyruvate | cytosol | 4.1.3.3 | SW5_RS05625 | -
AMANK: N-Acetyl-D-Mannosamine Kinase | N-acetyl-D-mannosamine + ATP => N-acetyl-D-mannosamine 6-phosphate(2-) + ADP + H+ | cytosol | 2.7.1.60 | SW5_RS05630 | -
AMANAPEr: N-acetylmannosamine 6-phosphate epimerase | N-acetyl-D-mannosamine 6-phosphate(2-) <=> N-acetyl-D-glucosamine 6-phosphate(2-) | cytosol | 5.1.3.9 | SW5_RS05640 | -
AGDC: N-Acetylglucosamine-6-Phosphate Deacetylase | N-acetyl-D-glucosamine 6-phosphate(2-) + H2O => Acetate + D-Glucosamine 6-phosphate | cytosol | 3.5.1.25 | SW5_RS07600 | -
G6PDA: Glucosamine-6-Phosphate Deaminase | D-Glucosamine 6-phosphate + H2O => D-Fructose 6-phosphate + Ammonium | cytosol | 3.5.99.6 | SW5_RS06835 | -
GF6PTA: Glutamine-Fructose-6-Phosphate Transaminase | D-Fructose 6-phosphate + L-glutamine => D-Glucosamine 6-phosphate + L-glutamate | cytosol | 2.6.1.16 | 1157000.3.2123.peg | -
UAG2EMA: UDP-N-acetyl-D-glucosamine 2-epimerase (Hydrolysis) | H2O + UDP-N-acetyl-alpha-D-glucosamine(2-) <=> N-acetyl-D-mannosamine + H+ + UDP | cytosol | 3.2.1.183, 5.1.3.14, 5.1.3.7 | SW5_RS04845 or SW5_RS04890 or SW5_RS14560 | -
UAGDP: UDP-N-Acetylglucosamine Diphosphorylase | N-Acetyl-D-glucosamine 1-phosphate + H+ + UTP => Diphosphate + UDP-N-acetyl-alpha-D-glucosamine(2-) | cytosol | 2.7.7.23 | 1157000.3.470_5_4.peg | -
UAG2E: UDP-N-acetylglucosamine 2-epimerase | UDP-N-acetyl-alpha-D-glucosamine(2-) <=> UDP-N-acetyl-D-mannosamine | cytosol | 5.1.3.14 | SW5_RS14560 or SW5_RS04890 or SW5_RS04845 | -
UACMAMAT: beta-1,4-N-acetylmannosaminyltransferase | UDP-N-acetyl-D-mannosamine + Undecaprenyl diphospho N-acetyl-glucosamine <=> N-Acetyl-beta-D-mannosaminyl-1,4-N-acetyl-D- glucosaminyldiphosphoundecaprenol + H+ + UDP | cytosol | 2.4.1.187 | SW5_RS07280 | -
UACMAMO: UDP-N-acetyl-D-mannosamine oxidoreductase | H2O + 2 NAD+ + UDP-N-acetyl-D-mannosamine => 3 H+ + 2 NADH + UDP-N-acetyl-D-mannosaminouronate | cytosol | 1.1.1.336 | SW5_RS04885 | -
UAG4E: UDP-N-Acetylglucosamine 4-Epimerase | UDP-N-acetyl-alpha-D-glucosamine(2-) <=> UDP-N-acetyl-D-galactosamine(2-) | cytosol | 5.1.3.7 | SW5_RS04880 or SW5_RS04705 | -
UAGCVT_r: UDP-N-acetylglucosamine 1-carboxyvinyltransferase (EC 2.5.1.7) | Phosphoenolpyruvate + UDP-N-acetyl-alpha-D-glucosamine(2-) <=> phosphate + UDP-N-acetyl-3-O-(1-carboxyvinyl)-D-glucosamine | cytosol | 2.5.1.7 | SW5_RS14505 or SW5_RS14625 | -

Genes: SW5_RS05625, SW5_RS07600, SW5_RS05640, SW5_RS05630, SW5_RS06835, 1157000.3.2123.peg, SW5_RS07280, SW5_RS04885, SW5_RS14560, SW5_RS04890, SW5_RS04845, SW5_RS04880, SW5_RS04705, SW5_RS14505, SW5_RS14625, 1157000.3.470_5_4.peg